Path2Models BMID000000140393: D-Glutamine and D-glutamate metabolism
Organism: Francisella tularensis subsp. tularensis (strain SCHU S4 / Schu 4)
7 reactions and 8 genes.
The model assigns no subsystems; reactions are grouped by the KEGG pathway of their KEGG reaction, so a group may be only a fragment of its pathway. Arrows are two-way because the pipeline did not curate directions.

1. L-Glutamine amidohydrolase (MNXR32746_i), EC 1.4.1.13, 1.4.7.1, 3.5.1.2, 3.5.1.38, 4.3.3.6, 6.3.5.4, 6.3.5.5
   H2O + L-glutamine zwitterion <-> NH4(+) + L-glutamate  (intracellular)
   Genes: FTT_0195c or FTT_0196c
   KEGG R00256

2. L-Glutamate:NADP+ oxidoreductase (deaminating) (MNXR33333_i), EC 1.4.1.13, 1.4.1.2, 1.4.1.3, 1.4.1.4
   H2O + NADP(+) + L-glutamate <-> H(+) + NH4(+) + 2-oxoglutarate + NADPH  (intracellular)
   Genes: FTT_0380c or FTT_0884c or FTT_1165c
   KEGG R00248

3. L-glutamate:NAD+ oxidoreductase (deaminating) (MNXR32818_i), EC 1.4.1.2, 1.4.1.3, 1.4.1.4
   H2O + NAD(+) + L-glutamate <-> H(+) + NADH(2-) + NH4(+) + 2-oxoglutarate  (intracellular)
   Genes: FTT_0380c or FTT_0884c or FTT_1165c
   KEGG R00243

4. D-Glutamine amidohydrolase (MNXR6613_i), EC 3.5.1.2, 3.5.1.35, 3.5.1.38
   NH4(+) + D-glutamate <-> D-glutamine + H2O  (intracellular)
   Genes: FTT_0195c
   KEGG R01579

5. glutamate racemase (MNXR31606_i), EC 5.1.1.3
   L-glutamate <-> D-glutamate  (intracellular)
   Genes: FTT_1197c
   KEGG R00260

6. UDP-N-acetylmuramoyl-L-alanine:D-glutamate ligase(ADP-forming) (MNXR5205_i), EC 6.3.2.9
   H(+) + ADP + phosphate + UDP-N-acetylmuramoyl-L-alanyl-D-glutamate(4-) <-> UDP-N-acetylmuramoyl-L-alaninate(3-) + ATP + D-glutamate  (intracellular)
   Genes: FTT_0451
   KEGG R02783

7. UDP-N-acetylmuramate:L-alanine ligase (ADP-forming) (MNXR55986_i), EC 6.3.2.8
   H(+) + UDP-N-acetylmuramoyl-L-alaninate(3-) + ADP + phosphate <-> ATP + L-alanine zwitterion + UDP-N-acetyl-alpha-D-muramate  (intracellular)
   Genes: FTT_0239
   KEGG R03193

Genes: FTT_0380c, FTT_0884c, FTT_1165c, FTT_0195c, FTT_0196c, FTT_0239, FTT_0451, FTT_1197c